# Biosynthesis of cofactors - Thermus sp. CCB_US3_UF1
KEGG pathway thc01240
Organism: Thermus sp. CCB_US3_UF1 (Prokaryotes > Bacteria > Deinococcota > Thermus)
Genes are placed on KEGG's reference pathway by orthology. The organism may not use every step.
Class: Pathway map

Heme biosynthesis, bacteria, glutamyl-tRNA => coproporphyrin III => heme (module M00926, complete in this genome)
1) L-Glutamyl-tRNA(Glu) => (S)-4-Amino-5-oxopentanoate. L-Glutamyl-tRNA(Glu) + NADPH + H+ <=> (S)-4-Amino-5-oxopentanoate + tRNA(Glu) + NADP+ (R04109, EC 1.2.1.70). Catalysed by glutamyl-tRNA reductase: TCCBUS3UF1_5350.
2) (S)-4-Amino-5-oxopentanoate => 5-Aminolevulinate. 5-Aminolevulinate <=> (S)-4-Amino-5-oxopentanoate (R02272, EC 5.4.3.8). Catalysed by glutamate-1-semialdehyde 2,1-aminomutase: TCCBUS3UF1_11230.
3) 5-Aminolevulinate => Porphobilinogen. 2 5-Aminolevulinate <=> Porphobilinogen + 2 H2O (R00036, EC 4.2.1.24). Catalysed by porphobilinogen synthase: TCCBUS3UF1_5720.
4) Porphobilinogen => Hydroxymethylbilane. 4 Porphobilinogen + H2O <=> Hydroxymethylbilane + 4 Ammonia (R00084, EC 2.5.1.61). Catalysed by hydroxymethylbilane synthase: TCCBUS3UF1_2700.
5) Hydroxymethylbilane => Uroporphyrinogen III. Hydroxymethylbilane <=> Uroporphyrinogen III + H2O (R03165, EC 4.2.1.75). Catalysed by uroporphyrinogen-III synthase: TCCBUS3UF1_13490, TCCBUS3UF1_5340.
6) Uroporphyrinogen III => Coproporphyrinogen III. Uroporphyrinogen III <=> Coproporphyrinogen III + 4 CO2 (R03197, EC 4.1.1.37). Catalysed by uroporphyrinogen decarboxylase: TCCBUS3UF1_15640.
7) Coproporphyrinogen III => Coproporphyrin III. Coproporphyrinogen III + 3 Oxygen <=> Coproporphyrin III + 3 Hydrogen peroxide (R04178, EC 1.3.3.15). Catalysed by protoporphyrinogen/coproporphyrinogen III oxidase: TCCBUS3UF1_15660.
8) Coproporphyrin III => Fe-coproporphyrin III. Fe-coproporphyrin III + 2 H+ <=> Coproporphyrin III + Fe2+ (R11329, EC 4.99.1.9). Catalysed by protoporphyrin/coproporphyrin ferrochelatase: TCCBUS3UF1_15650.
9) Fe-coproporphyrin III => Heme. Fe-coproporphyrin III + 2 Hydrogen peroxide <=> Heme + 2 CO2 + 4 H2O (R11522, EC 1.3.98.5). Catalysed by hydrogen peroxide-dependent heme synthase: TCCBUS3UF1_20310.

Menaquinone biosynthesis, futalosine pathway (module M00930, complete in this genome)
1) Chorismate => 3-[(1-Carboxyvinyl)oxy]benzoate. Chorismate <=> 3-[(1-Carboxyvinyl)oxy]benzoate + H2O (R10666, EC 4.2.1.151). Catalysed by chorismate dehydratase: TCCBUS3UF1_8190.
2) 3-[(1-Carboxyvinyl)oxy]benzoate => 6-Amino-6-deoxyfutalosine. S-Adenosyl-L-methionine + 3-[(1-Carboxyvinyl)oxy]benzoate + H2O <=> 6-Amino-6-deoxyfutalosine + L-Methionine + HCO3- (R10667, EC 2.5.1.120). Catalysed by aminodeoxyfutalosine synthase: TCCBUS3UF1_8200.
3) 6-Amino-6-deoxyfutalosine => Futalosine. 6-Amino-6-deoxyfutalosine + H2O <=> Futalosine + Ammonia (R10695, EC 3.5.4.40). Catalysed by aminodeoxyfutalosine deaminase: TCCBUS3UF1_11580.
4) Futalosine => Dehypoxanthine futalosine. Futalosine + H2O <=> Dehypoxanthine futalosine + Hypoxanthine (R08587, EC 3.2.2.26). Catalysed by futalosine hydrolase: TCCBUS3UF1_9240.
5) Dehypoxanthine futalosine => Cyclic dehypoxanthine futalosine. Dehypoxanthine futalosine + S-Adenosyl-L-methionine <=> Cyclic dehypoxanthine futalosine + 5'-Deoxyadenosine + L-Methionine (R08588, EC 1.21.98.1). Catalysed by cyclic dehypoxanthinyl futalosine synthase: TCCBUS3UF1_15890.
6) Cyclic dehypoxanthine futalosine => 1,4-Dihydroxy-6-naphthoate. Cyclic dehypoxanthine futalosine <=> 1,4-Dihydroxy-6-naphthoate + Glycerone (R08589, EC 4.1.99.29). Catalysed by 5,8-dihydroxy-2-naphthoate synthase: TCCBUS3UF1_5080.

Pyrimidine ribonucleotide biosynthesis, UMP => UDP/UTP,CDP/CTP (module M00052, complete in this genome)
1) UMP <=> UDP. ATP + UMP <=> ADP + UDP (R00158, EC 2.7.4.22). Catalysed by uridylate kinase: TCCBUS3UF1_15380.
2) UDP <=> UTP. ATP + UDP <=> ADP + UTP (R00156, EC 2.7.4.6). Catalysed by nucleoside-diphosphate kinase: TCCBUS3UF1_2940.
3) UTP => CTP. ATP + UTP + Ammonia <=> ADP + Orthophosphate + CTP (R00571, EC 6.3.4.2). Catalysed by CTP synthase: TCCBUS3UF1_5850. Alternatively: ATP + UTP + L-Glutamine + H2O <=> ADP + Orthophosphate + CTP + L-Glutamate (R00573, EC 6.3.4.2). Catalysed by CTP synthase: TCCBUS3UF1_5850.
4) CTP <=> CDP. ATP + CDP <=> ADP + CTP (R00570, EC 2.7.4.6). Catalysed by nucleoside-diphosphate kinase: TCCBUS3UF1_2940.

NAD biosynthesis, aspartate => quinolinate => NAD (module M00115, complete in this genome)
1) L-Aspartate => Iminoaspartate. L-Aspartate + Oxygen <=> Iminoaspartate + Hydrogen peroxide (R00481, EC 1.4.3.16). Catalysed by L-aspartate oxidase: TCCBUS3UF1_12220.
2) Iminoaspartate => Quinolinate. Quinolinate + 2 H2O + Orthophosphate <=> Iminoaspartate + Glycerone phosphate (R04292, EC 2.5.1.72). Catalysed by quinolinate synthase: TCCBUS3UF1_12210.
3) Quinolinate => Nicotinate D-ribonucleotide. Nicotinate D-ribonucleotide + Diphosphate + CO2 <=> Quinolinate + 5-Phospho-alpha-D-ribose 1-diphosphate (R03348, EC 2.4.2.19). Catalysed by nicotinate-nucleotide pyrophosphorylase (carboxylating): TCCBUS3UF1_12200.
4) Nicotinate D-ribonucleotide => Deamino-NAD+. ATP + Nicotinate D-ribonucleotide <=> Diphosphate + Deamino-NAD+ (R03005, EC 2.7.7.18). Catalysed by nicotinate-nucleotide adenylyltransferase: TCCBUS3UF1_20070.
5) Deamino-NAD+ => NAD+. ATP + Deamino-NAD+ + Ammonia <=> AMP + Diphosphate + NAD+ (R00189, EC 6.3.1.5). Catalysed by NAD+ synthase: TCCBUS3UF1_20980.

Coenzyme A biosynthesis, pantothenate => CoA (module M00120, complete in this genome)
1) Pantothenate => D-4'-Phosphopantothenate. ATP + Pantothenate <=> ADP + D-4'-Phosphopantothenate (R03018, EC 2.7.1.33). Catalysed by type III pantothenate kinase: TCCBUS3UF1_6410.
2) D-4'-Phosphopantothenate => (R)-4'-Phosphopantothenoyl-L-cysteine. CTP + D-4'-Phosphopantothenate + L-Cysteine <=> CMP + Diphosphate + (R)-4'-Phosphopantothenoyl-L-cysteine (R04231, EC 6.3.2.5). Catalysed by phosphopantothenoylcysteine decarboxylase / phosphopantothenate---cysteine ligase: TCCBUS3UF1_5160.
3) (R)-4'-Phosphopantothenoyl-L-cysteine => Pantetheine 4'-phosphate. (R)-4'-Phosphopantothenoyl-L-cysteine <=> Pantetheine 4'-phosphate + CO2 (R03269, EC 4.1.1.36). Catalysed by phosphopantothenoylcysteine decarboxylase / phosphopantothenate---cysteine ligase: TCCBUS3UF1_5160.
4) Pantetheine 4'-phosphate => Dephospho-CoA. ATP + Pantetheine 4'-phosphate <=> Diphosphate + Dephospho-CoA (R03035, EC 2.7.7.3). Catalysed by pantetheine-phosphate adenylyltransferase: TCCBUS3UF1_11290.
5) Dephospho-CoA => CoA. ATP + Dephospho-CoA <=> ADP + CoA (R00130, EC 2.7.1.24). Catalysed by dephospho-CoA kinase: TCCBUS3UF1_14230.

Adenine ribonucleotide biosynthesis, IMP => ADP,ATP (module M00049, complete in this genome)
1) IMP => N6-(1,2-Dicarboxyethyl)-AMP. GTP + IMP + L-Aspartate <=> GDP + Orthophosphate + N6-(1,2-Dicarboxyethyl)-AMP (R01135, EC 6.3.4.4). Catalysed by adenylosuccinate synthase: TCCBUS3UF1_4450.
2) N6-(1,2-Dicarboxyethyl)-AMP => AMP. N6-(1,2-Dicarboxyethyl)-AMP <=> Fumarate + AMP (R01083, EC 4.3.2.2). Catalysed by adenylosuccinate lyase: TCCBUS3UF1_5290.
3) AMP => ADP. ATP + AMP <=> 2 ADP (R00127, EC 2.7.4.3). Catalysed by adenylate kinase: TCCBUS3UF1_4840.
4) ADP => ATP. ATP + NDP <=> ADP + Nucleoside triphosphate (R00331, EC 2.7.4.6). Catalysed by nucleoside-diphosphate kinase: TCCBUS3UF1_2940.

C1-unit interconversion, prokaryotes (module M00140, complete in this genome)
1) Tetrahydrofolate => 5,10-Methylenetetrahydrofolate. 5,10-Methylenetetrahydrofolate + Glycine + H2O <=> Tetrahydrofolate + L-Serine (R00945, EC 2.1.2.1). Catalysed by glycine hydroxymethyltransferase: TCCBUS3UF1_5210.
2) 5,10-Methylenetetrahydrofolate <=> 5,10-Methenyltetrahydrofolate. 5,10-Methylenetetrahydrofolate + NADP+ <=> 5,10-Methenyltetrahydrofolate + NADPH (R01220, EC 1.5.1.5). Catalysed by methylenetetrahydrofolate dehydrogenase (NADP+) / methenyltetrahydrofolate cyclohydrolase: TCCBUS3UF1_13860.
3) 5,10-Methenyltetrahydrofolate <=> 10-Formyltetrahydrofolate. 5,10-Methenyltetrahydrofolate + H2O <=> 10-Formyltetrahydrofolate + H+ (R01655, EC 3.5.4.9). Catalysed by methylenetetrahydrofolate dehydrogenase (NADP+) / methenyltetrahydrofolate cyclohydrolase: TCCBUS3UF1_13860.
4) 10-Formyltetrahydrofolate => Tetrahydrofolate. Tetrahydrofolate + Formate + ATP <=> ADP + Orthophosphate + 10-Formyltetrahydrofolate (R00943, EC 6.3.4.3). Catalysed by formate--tetrahydrofolate ligase: TCCBUS3UF1_20130.

Lipoic acid biosynthesis, plants and bacteria, octanoyl-ACP => dihydrolipoyl-E2/H (module M00881, complete in this genome)
1) Octanoyl-[acp] => [Lipoyl-carrier protein E2]-N6-octanoyl-L-lysine. Octanoyl-[acp] + Lipoyl-carrier protein E2 <=> [Lipoyl-carrier protein E2]-N6-octanoyl-L-lysine + Acyl-carrier protein (R12427, EC 2.3.1.181). Catalysed by lipoyl(octanoyl) transferase: TCCBUS3UF1_20510.
2) [Lipoyl-carrier protein E2]-N6-octanoyl-L-lysine => Enzyme N6-(dihydrolipoyl)lysine. [Lipoyl-carrier protein E2]-N6-octanoyl-L-lysine + [Fe-S] cluster scaffold protein carrying a [4Fe-4S]2+ cluster + 2 S-Adenosyl-L-methionine + 2 Reduced [2Fe-2S] ferredoxin + 8 H+ <=> Enzyme N6-(dihydrolipoyl)lysine + [Fe-S] cluster scaffold protein + 2 Hydrogen sulfide + 4 Fe2+ + 2 L-Methionine + 2 5'-Deoxyadenosine + 2 Oxidized [2Fe-2S] ferredoxin (R12423, EC 2.8.1.8). Catalysed by lipoyl synthase: TCCBUS3UF1_20490.
3) From the substrate of step 1: Octanoyl-[acp] => [Glycine cleavage system H]-N6-octanoyl-L-lysine. Octanoyl-[acp] + Glycine cleavage system H <=> [Glycine cleavage system H]-N6-octanoyl-L-lysine + Acyl-carrier protein (R12428, EC 2.3.1.181). Catalysed by lipoyl(octanoyl) transferase: TCCBUS3UF1_20510.
4) [Glycine cleavage system H]-N6-octanoyl-L-lysine => Dihydrolipoylprotein. [Glycine cleavage system H]-N6-octanoyl-L-lysine + [Fe-S] cluster scaffold protein carrying a [4Fe-4S]2+ cluster + 2 S-Adenosyl-L-methionine + 2 Reduced [2Fe-2S] ferredoxin + 8 H+ <=> Dihydrolipoylprotein + [Fe-S] cluster scaffold protein + 2 Hydrogen sulfide + 4 Fe2+ + 2 L-Methionine + 2 5'-Deoxyadenosine + 2 Oxidized [2Fe-2S] ferredoxin (R12424, EC 2.8.1.8). Catalysed by lipoyl synthase: TCCBUS3UF1_20490.

Heme biosynthesis, plants and bacteria, glutamate => heme (module M00121, partly present)
1) L-Glutamate => L-Glutamyl-tRNA(Glu). tRNA(Glu) + L-Glutamate + ATP <=> L-Glutamyl-tRNA(Glu) + Diphosphate + AMP (R05578, EC 6.1.1.17). Catalysed by glutamyl-tRNA synthetase: TCCBUS3UF1_16970.
2) L-Glutamyl-tRNA(Glu) => (S)-4-Amino-5-oxopentanoate. Reaction R04109 (TCCBUS3UF1_5350), as in step 1 of module M00926.
3) (S)-4-Amino-5-oxopentanoate => 5-Aminolevulinate. Reaction R02272 (TCCBUS3UF1_11230), as in step 2 of module M00926.
4) 5-Aminolevulinate => Porphobilinogen. Reaction R00036 (TCCBUS3UF1_5720), as in step 3 of module M00926.
5) Porphobilinogen => Hydroxymethylbilane. Reaction R00084 (TCCBUS3UF1_2700), as in step 4 of module M00926.
6) Hydroxymethylbilane => Uroporphyrinogen III. Reaction R03165 (TCCBUS3UF1_13490, TCCBUS3UF1_5340), as in step 5 of module M00926.
7) Uroporphyrinogen III => Coproporphyrinogen III. Reaction R03197 (TCCBUS3UF1_15640), as in step 6 of module M00926.
8) Coproporphyrinogen III => Protoporphyrinogen IX. Reaction R03220 or R06895. No gene is listed for this step.
9) Protoporphyrinogen IX => Protoporphyrin. Protoporphyrinogen IX + 3 Oxygen <=> Protoporphyrin + 3 Hydrogen peroxide (R03222, EC 1.3.3.4). Catalysed by protoporphyrinogen/coproporphyrinogen III oxidase: TCCBUS3UF1_15660.
10) Protoporphyrin => Heme. Protoporphyrin + Fe2+ <=> Heme + 2 H+ (R00310, EC 4.98.1.1). Catalysed by protoporphyrin/coproporphyrin ferrochelatase: TCCBUS3UF1_15650.

Riboflavin biosynthesis, plants and bacteria, GTP => riboflavin/FMN/FAD (module M00125, partly present)
1) GTP => 2,5-Diamino-6-(5-phospho-D-ribosylamino)pyrimidin-4(3H)-one. GTP + 4 H2O <=> Formate + 2,5-Diamino-6-(5-phospho-D-ribosylamino)pyrimidin-4(3H)-one + 2 Orthophosphate (R00425, EC 3.5.4.25). Catalysed by 3,4-dihydroxy 2-butanone 4-phosphate synthase / GTP cyclohydrolase II: TCCBUS3UF1_14520.
2) 2,5-Diamino-6-(5-phospho-D-ribosylamino)pyrimidin-4(3H)-one => 5-Amino-6-(5'-phosphoribosylamino)uracil. 2,5-Diamino-6-(5-phospho-D-ribosylamino)pyrimidin-4(3H)-one + H2O <=> 5-Amino-6-(5'-phosphoribosylamino)uracil + Ammonia (R03459, EC 3.5.4.26). Catalysed by diaminohydroxyphosphoribosylaminopyrimidine deaminase / 5-amino-6-(5-phosphoribosylamino)uracil reductase: TCCBUS3UF1_14540.
3) 5-Amino-6-(5'-phosphoribosylamino)uracil => 5-Amino-6-(5'-phospho-D-ribitylamino)uracil. 5-Amino-6-(5'-phospho-D-ribitylamino)uracil + NADP+ <=> 5-Amino-6-(5'-phosphoribosylamino)uracil + NADPH + H+ (R03458, EC 1.1.1.193). Catalysed by diaminohydroxyphosphoribosylaminopyrimidine deaminase / 5-amino-6-(5-phosphoribosylamino)uracil reductase: TCCBUS3UF1_14540.
4) 5-Amino-6-(5'-phospho-D-ribitylamino)uracil => 5-Amino-6-(1-D-ribitylamino)uracil. Reaction R07280. No gene is listed for this step.
5) New starting compound: D-Ribulose 5-phosphate => L-3,4-Dihydroxybutan-2-one 4-phosphate. D-Ribulose 5-phosphate <=> L-3,4-Dihydroxybutan-2-one 4-phosphate + Formate (R07281, EC 4.1.99.12). Catalysed by 3,4-dihydroxy 2-butanone 4-phosphate synthase / GTP cyclohydrolase II: TCCBUS3UF1_14520.
6) 5-Amino-6-(1-D-ribitylamino)uracil + L-3,4-Dihydroxybutan-2-one 4-phosphate => 6,7-Dimethyl-8-(D-ribityl)lumazine. 5-Amino-6-(1-D-ribitylamino)uracil + L-3,4-Dihydroxybutan-2-one 4-phosphate <=> 6,7-Dimethyl-8-(D-ribityl)lumazine + 2 H2O + Orthophosphate (R04457, EC 2.5.1.78). Catalysed by 6,7-dimethyl-8-ribityllumazine synthase: TCCBUS3UF1_21300.
7) 6,7-Dimethyl-8-(D-ribityl)lumazine => Riboflavin. 2 6,7-Dimethyl-8-(D-ribityl)lumazine <=> Riboflavin + 5-Amino-6-(1-D-ribitylamino)uracil (R00066, EC 2.5.1.9). Catalysed by riboflavin synthase: TCCBUS3UF1_14530.
8) Riboflavin => FMN. ATP + Riboflavin <=> ADP + FMN (R00549, EC 2.7.1.26). Catalysed by riboflavin kinase / FMN adenylyltransferase: TCCBUS3UF1_7920.
9) FMN => FAD. ATP + FMN <=> Diphosphate + FAD (R00161, EC 2.7.7.2). Catalysed by riboflavin kinase / FMN adenylyltransferase: TCCBUS3UF1_7920.

Pimeloyl-ACP biosynthesis, BioC-BioH pathway, malonyl-ACP => pimeloyl-ACP (module M00572, partly present)
1) Malonyl-[acyl-carrier protein] => Malonyl-[acp] methyl ester. Reaction R09543. No gene is listed for this step.
2) Malonyl-[acp] methyl ester => 3-Ketoglutaryl-[acp] methyl ester. Malonyl-[acp] methyl ester + Malonyl-[acyl-carrier protein] <=> 3-Ketoglutaryl-[acp] methyl ester + CO2 + Acyl-carrier protein (R10115, EC 2.3.1.179). Catalysed by 3-oxoacyl-[acyl-carrier-protein] synthase II: TCCBUS3UF1_7330.
3) 3-Ketoglutaryl-[acp] methyl ester => 3-Hydroxyglutaryl-[acp] methyl ester. 3-Ketoglutaryl-[acp] methyl ester + NADPH + H+ <=> 3-Hydroxyglutaryl-[acp] methyl ester + NADP+ (R10116, EC 1.1.1.100). Catalysed by 3-oxoacyl-[acyl-carrier protein] reductase: TCCBUS3UF1_10010, TCCBUS3UF1_18050, TCCBUS3UF1_7350, TCCBUS3UF1_970.
4) 3-Hydroxyglutaryl-[acp] methyl ester => Enoylglutaryl-[acp] methyl ester. 3-Hydroxyglutaryl-[acp] methyl ester <=> Enoylglutaryl-[acp] methyl ester + H2O (R10117, EC 4.2.1.59). Catalysed by 3-hydroxyacyl-[acyl-carrier-protein] dehydratase: TCCBUS3UF1_19150.
5) Enoylglutaryl-[acp] methyl ester => Glutaryl-[acp] methyl ester. Enoylglutaryl-[acp] methyl ester + NADPH + H+ <=> Glutaryl-[acp] methyl ester + NADP+ (R10118, EC 1.3.1.10). Catalysed by enoyl-[acyl-carrier protein] reductase I: TCCBUS3UF1_21930.
6) Glutaryl-[acp] methyl ester => 3-Ketopimeloyl-[acp] methyl ester. Glutaryl-[acp] methyl ester + Malonyl-[acyl-carrier protein] <=> 3-Ketopimeloyl-[acp] methyl ester + CO2 + Acyl-carrier protein (R10119, EC 2.3.1.179). Catalysed by 3-oxoacyl-[acyl-carrier-protein] synthase II: TCCBUS3UF1_7330.
7) 3-Ketopimeloyl-[acp] methyl ester => 3-Hydroxypimeloyl-[acp] methyl ester. 3-Ketopimeloyl-[acp] methyl ester + NADPH + H+ <=> 3-Hydroxypimeloyl-[acp] methyl ester + NADP+ (R10120, EC 1.1.1.100). Catalysed by 3-oxoacyl-[acyl-carrier protein] reductase: TCCBUS3UF1_10010, TCCBUS3UF1_18050, TCCBUS3UF1_7350, TCCBUS3UF1_970.
8) 3-Hydroxypimeloyl-[acp] methyl ester => Enoylpimeloyl-[acp] methyl ester. 3-Hydroxypimeloyl-[acp] methyl ester <=> Enoylpimeloyl-[acp] methyl ester + H2O (R10121, EC 4.2.1.59). Catalysed by 3-hydroxyacyl-[acyl-carrier-protein] dehydratase: TCCBUS3UF1_19150.
9) Enoylpimeloyl-[acp] methyl ester => Pimeloyl-[acyl-carrier protein] methyl ester. Enoylpimeloyl-[acp] methyl ester + NADPH + H+ <=> Pimeloyl-[acyl-carrier protein] methyl ester + NADP+ (R10122, EC 1.3.1.10). Catalysed by enoyl-[acyl-carrier protein] reductase I: TCCBUS3UF1_21930.
10) Pimeloyl-[acyl-carrier protein] methyl ester => Pimeloyl-[acyl-carrier protein]. Reaction R09725. No gene is listed for this step.

De novo pyrimidine biosynthesis, glutamine (+ PRPP) => UMP (module M00051, partly present)
1) L-Glutamine => Carbamoyl phosphate. 2 ATP + L-Glutamine + HCO3- + H2O <=> 2 ADP + Orthophosphate + L-Glutamate + Carbamoyl phosphate (R00575, EC 6.3.5.5). Catalysed by carbamoyl-phosphate synthase large subunit: TCCBUS3UF1_10750; carbamoyl-phosphate synthase small subunit: TCCBUS3UF1_20140.
2) Carbamoyl phosphate => N-Carbamoyl-L-aspartate. Carbamoyl phosphate + L-Aspartate <=> Orthophosphate + N-Carbamoyl-L-aspartate (R01397, EC 2.1.3.2). Catalysed by aspartate carbamoyltransferase catalytic subunit: TCCBUS3UF1_16260.
3) N-Carbamoyl-L-aspartate => (S)-Dihydroorotate. (S)-Dihydroorotate + H2O <=> N-Carbamoyl-L-aspartate (R01993, EC 3.5.2.3). Catalysed by dihydroorotase: TCCBUS3UF1_16270.
4) (S)-Dihydroorotate => Orotate. (S)-Dihydroorotate + Fumarate <=> Orotate + Succinate (R01867, EC 1.3.98.1). Catalysed by dihydroorotate dehydrogenase (fumarate): TCCBUS3UF1_11810. Alternatively: (S)-Dihydroorotate + Quinone <=> Orotate + Hydroquinone (R01868, EC 1.3.5.2). Catalysed by dihydroorotate dehydrogenase: TCCBUS3UF1_16290.
5) Orotate + 5-Phospho-alpha-D-ribose 1-diphosphate => Orotidine 5'-phosphate. Orotidine 5'-phosphate + Diphosphate <=> Orotate + 5-Phospho-alpha-D-ribose 1-diphosphate (R01870, EC 2.4.2.10). Catalysed by orotate phosphoribosyltransferase: TCCBUS3UF1_19560.
6) Orotidine 5'-phosphate => UMP. Orotidine 5'-phosphate <=> UMP + CO2 (R00965, EC 4.1.1.23). Catalysed by orotidine-5'-phosphate decarboxylase: TCCBUS3UF1_19570.

Siroheme biosynthesis, glutamyl-tRNA => siroheme (module M00846, partly present)
1) L-Glutamyl-tRNA(Glu) => (S)-4-Amino-5-oxopentanoate. Reaction R04109 (TCCBUS3UF1_5350), as in step 1 of module M00926.
2) (S)-4-Amino-5-oxopentanoate => 5-Aminolevulinate. Reaction R02272 (TCCBUS3UF1_11230), as in step 2 of module M00926.
3) 5-Aminolevulinate => Porphobilinogen. Reaction R00036 (TCCBUS3UF1_5720), as in step 3 of module M00926.
4) Porphobilinogen => Hydroxymethylbilane. Reaction R00084 (TCCBUS3UF1_2700), as in step 4 of module M00926.
5) Hydroxymethylbilane => Uroporphyrinogen III. Reaction R03165 (TCCBUS3UF1_13490, TCCBUS3UF1_5340), as in step 5 of module M00926.
6) Uroporphyrinogen III => Precorrin 2. 2 S-Adenosyl-L-methionine + Uroporphyrinogen III <=> 2 S-Adenosyl-L-homocysteine + Precorrin 2 (R03194, EC 2.1.1.107). Catalysed by uroporphyrin-III C-methyltransferase: TCCBUS3UF1_13530.
7) Precorrin 2 => Sirohydrochlorin. Precorrin 2 + NAD+ <=> Sirohydrochlorin + NADH + H+ (R03947, EC 1.3.1.76). Catalysed by precorrin-2 dehydrogenase: TCCBUS3UF1_13500.
8) Sirohydrochlorin => Siroheme. Reaction R02864. No gene is listed for this step.

Thiamine biosynthesis, prokaryotes, AIR (+ DXP/glycine) => TMP/TPP (module M00895, partly present)
1) Sulfur-carrier protein => Adenylyl-[sulfur-carrier protein]. Reaction R07459. No gene is listed for this step.
2) Adenylyl-[sulfur-carrier protein] => Thiocarboxy-[sulfur-carrier protein]. [Enzyme]-S-sulfanylcysteine + Adenylyl-[sulfur-carrier protein] + Reduced acceptor <=> AMP + Thiocarboxy-[sulfur-carrier protein] + [Enzyme]-cysteine + Acceptor (R07461, EC 2.8.1.4). Catalysed by tRNA uracil 4-sulfurtransferase: TCCBUS3UF1_2810.
3) New starting compound: Glycine => Iminoglycine. Glycine + Oxygen <=> Iminoglycine + Hydrogen peroxide (R07463, EC 1.4.3.19). Catalysed by glycine oxidase: TCCBUS3UF1_13440.
4) 1-Deoxy-D-xylulose 5-phosphate + Iminoglycine + Thiocarboxy-[sulfur-carrier protein] => 2-[(2R,5Z)-2-Carboxy-4-methylthiazol-5(2H)-ylidene]ethyl phosphate. 1-Deoxy-D-xylulose 5-phosphate + Iminoglycine + Thiocarboxy-[sulfur-carrier protein] <=> 2-[(2R,5Z)-2-Carboxy-4-methylthiazol-5(2H)-ylidene]ethyl phosphate + Sulfur-carrier protein + 2 H2O (R10247, EC 2.8.1.10). Catalysed by thiazole synthase: TCCBUS3UF1_13450.
5) 2-[(2R,5Z)-2-Carboxy-4-methylthiazol-5(2H)-ylidene]ethyl phosphate => 2-(2-Carboxy-4-methylthiazol-5-yl)ethyl phosphate. Reaction R09977. No gene is listed for this step.
6) New starting compound: Aminoimidazole ribotide => 4-Amino-2-methyl-5-(phosphooxymethyl)pyrimidine. Aminoimidazole ribotide + S-Adenosyl-L-methionine <=> 4-Amino-2-methyl-5-(phosphooxymethyl)pyrimidine + 5'-Deoxyadenosine + L-Methionine + Formate + CO (R03472, EC 4.1.99.17). Catalysed by phosphomethylpyrimidine synthase: TCCBUS3UF1_13430.
7) 4-Amino-2-methyl-5-(phosphooxymethyl)pyrimidine => 4-Amino-5-hydroxymethyl-2-methylpyrimidine diphosphate. ATP + 4-Amino-2-methyl-5-(phosphooxymethyl)pyrimidine <=> ADP + 4-Amino-5-hydroxymethyl-2-methylpyrimidine diphosphate (R04509, EC 2.7.4.7). Catalysed by hydroxymethylpyrimidine/phosphomethylpyrimidine kinase: TCCBUS3UF1_13420.
8) 4-Amino-5-hydroxymethyl-2-methylpyrimidine diphosphate + 2-(2-Carboxy-4-methylthiazol-5-yl)ethyl phosphate => Thiamin monophosphate. 4-Amino-5-hydroxymethyl-2-methylpyrimidine diphosphate + 2-(2-Carboxy-4-methylthiazol-5-yl)ethyl phosphate <=> Thiamin monophosphate + Diphosphate + CO2 (R10712, EC 2.5.1.3). Catalysed by thiamine-phosphate pyrophosphorylase: TCCBUS3UF1_13470.
9) Thiamin monophosphate => Thiamin diphosphate. ATP + Thiamin monophosphate <=> ADP + Thiamin diphosphate (R00617, EC 2.7.4.16). Catalysed by thiamine-monophosphate kinase: TCCBUS3UF1_7640.

Cobalamin biosynthesis, cobyrinate a,c-diamide => cobalamin (module M00122, partly present)
1) Cob(II)yrinate a,c diamide => Adenosyl cobyrinate a,c diamide. 2 ATP + 2 Cob(II)yrinate a,c diamide + [Reduced NADPH---hemoprotein reductase] <=> 2 Triphosphate + 2 Adenosyl cobyrinate a,c diamide + [Oxidized NADPH---hemoprotein reductase] (R12184, EC 2.5.1.17). Catalysed by cob(I)alamin adenosyltransferase: TCCBUS3UF1_22310; cob(I)alamin adenosyltransferase: TCCBUS3UF1_1530.
2) Adenosyl cobyrinate a,c diamide => Adenosyl cobyrinate hexaamide. Adenosyl cobyrinate a,c diamide + 4 L-Glutamine + 4 ATP + 4 H2O <=> Adenosyl cobyrinate hexaamide + 4 L-Glutamate + 4 Orthophosphate + 4 ADP (R05225, EC 6.3.5.10). Catalysed by adenosylcobyric acid synthase: TCCBUS3UF1_1450.
3) Adenosyl cobyrinate hexaamide => Adenosyl cobinamide. ATP + Adenosyl cobyrinate hexaamide + (R)-1-Aminopropan-2-ol <=> ADP + Orthophosphate + Adenosyl cobinamide (R07302, EC 6.3.1.10). Catalysed by adenosylcobinamide-phosphate synthase: TCCBUS3UF1_1490.
4) Adenosyl cobinamide => Adenosyl cobinamide phosphate. Reaction R05221 or R06558. No gene is listed for this step.
Alternative to steps 3-4: Adenosyl cobyrinate hexaamide => Adenosyl cobinamide phosphate. Adenosyl cobyrinate hexaamide + D-1-Aminopropan-2-ol O-phosphate + ATP <=> Adenosyl cobinamide phosphate + ADP + Orthophosphate (R06529, EC 6.3.1.10). Catalysed by adenosylcobinamide-phosphate synthase: TCCBUS3UF1_1490.
5) Adenosyl cobinamide phosphate => Adenosine-GDP-cobinamide. Reaction R05222. No gene is listed for this step.
6) New starting compound: Dimethylbenzimidazole => N1-(5-Phospho-alpha-D-ribosyl)-5,6-dimethylbenzimidazole. Nicotinate D-ribonucleotide + Dimethylbenzimidazole <=> Nicotinate + N1-(5-Phospho-alpha-D-ribosyl)-5,6-dimethylbenzimidazole + H+ (R04148, EC 2.4.2.21). Catalysed by nicotinate-nucleotide--dimethylbenzimidazole phosphoribosyltransferase: TCCBUS3UF1_1510.
7) N1-(5-Phospho-alpha-D-ribosyl)-5,6-dimethylbenzimidazole => alpha-Ribazole. Reaction R04594. No gene is listed for this step.
8) Adenosine-GDP-cobinamide + alpha-Ribazole => Cobamide coenzyme. Cobamide coenzyme + GMP <=> Adenosine-GDP-cobinamide + alpha-Ribazole (R05223, EC 2.7.8.26). Catalysed by adenosylcobinamide-GDP ribazoletransferase: TCCBUS3UF1_1520.

Pantothenate biosynthesis, valine/L-aspartate => pantothenate (module M00119, partly present)
1) L-Valine <=> 3-Methyl-2-oxobutanoic acid. L-Valine + 2-Oxoglutarate <=> 3-Methyl-2-oxobutanoic acid + L-Glutamate (R01214, EC 2.6.1.42). Catalysed by branched-chain amino acid aminotransferase: TCCBUS3UF1_18650.
2) 3-Methyl-2-oxobutanoic acid => 2-Dehydropantoate. 5,10-Methylenetetrahydrofolate + 3-Methyl-2-oxobutanoic acid + H2O <=> Tetrahydrofolate + 2-Dehydropantoate (R01226, EC 2.1.2.11). Catalysed by 3-methyl-2-oxobutanoate hydroxymethyltransferase: TCCBUS3UF1_7250.
3) 2-Dehydropantoate => (R)-Pantoate. Reaction R02472. No gene is listed for this step.
4) New starting compound: L-Aspartate => beta-Alanine. L-Aspartate <=> beta-Alanine + CO2 (R00489, EC 4.1.1.11). Catalysed by aspartate 1-decarboxylase: TCCBUS3UF1_10690.
5) (R)-Pantoate + beta-Alanine => Pantothenate. ATP + (R)-Pantoate + beta-Alanine <=> AMP + Diphosphate + Pantothenate (R02473, EC 6.3.2.1). Catalysed by pantoate--beta-alanine ligase: TCCBUS3UF1_20020.

Molybdenum cofactor biosynthesis, GTP => molybdenum cofactor (module M00880, partly present)
1) GTP => (8S)-3',8-Cyclo-7,8-dihydroguanosine 5'-triphosphate. GTP + S-Adenosyl-L-methionine + Reduced acceptor <=> (8S)-3',8-Cyclo-7,8-dihydroguanosine 5'-triphosphate + 5'-Deoxyadenosine + L-Methionine + Acceptor (R09394, EC 4.1.99.22). Catalysed by GTP 3',8-cyclase: TCCBUS3UF1_18820.
2) (8S)-3',8-Cyclo-7,8-dihydroguanosine 5'-triphosphate => Precursor Z. (8S)-3',8-Cyclo-7,8-dihydroguanosine 5'-triphosphate + H2O <=> Precursor Z + Diphosphate (R11372, EC 4.6.1.17). Catalysed by cyclic pyranopterin monophosphate synthase: TCCBUS3UF1_130.
3) Precursor Z => Molybdopterin. Precursor Z + 2 Thiocarboxy-[sulfur-carrier protein] <=> Molybdopterin + 2 Sulfur-carrier protein (R09395, EC 2.8.1.12). Catalysed by MoaE-MoaD fusion protein: TCCBUS3UF1_22180.
4) Molybdopterin => Adenylated molybdopterin. Reaction R09726. No gene is listed for this step.
5) Adenylated molybdopterin => Molybdoenzyme molybdenum cofactor. Adenylated molybdopterin + Molybdate <=> Molybdoenzyme molybdenum cofactor + AMP + H2O (R09735, EC 2.10.1.1). Catalysed by molybdopterin molybdotransferase: TCCBUS3UF1_17980.

Further reactions
Cobyrinate => Cob(II)yrinate a,c diamide. Cobyrinate + 2 L-Glutamine + 2 ATP + 2 H2O <=> Cob(II)yrinate a,c diamide + 2 L-Glutamate + 2 ADP + 2 Orthophosphate (R05815, EC 6.3.5.11). Catalysed by cobyrinic acid a,c-diamide synthase: TCCBUS3UF1_2230.
(1R,6R)-6-Hydroxy-2-succinylcyclohexa-2,4-diene-1-carboxylate => 2-Succinylbenzoate. 2-Succinylbenzoate + H2O <=> (1R,6R)-6-Hydroxy-2-succinylcyclohexa-2,4-diene-1-carboxylate (R04031, EC 4.2.1.113). Catalysed by o-succinylbenzoate synthase: TCCBUS3UF1_11600.
1,4-Dihydroxy-2-naphthoyl-CoA => 1,4-Dihydroxy-2-naphthoate. 1,4-Dihydroxy-2-naphthoyl-CoA + H2O <=> 1,4-Dihydroxy-2-naphthoate + CoA (R07262, EC 3.1.2.28). Catalysed by 1,4-dihydroxy-2-naphthoyl-CoA hydrolase: TCCBUS3UF1_16480.
Hydrogenobyrinate => Hydrogenobyrinate a,c diamide. Hydrogenobyrinate + 2 L-Glutamine + 2 ATP + 2 H2O <=> Hydrogenobyrinate a,c diamide + 2 Orthophosphate + 2 L-Glutamate + 2 ADP (R05224, EC 6.3.5.9). Catalysed by cobyrinic acid a,c-diamide synthase: TCCBUS3UF1_2230.
Demethylmenaquinol => Menaquinol. Demethylmenaquinol + S-Adenosyl-L-methionine <=> Menaquinol + S-Adenosyl-L-homocysteine (R09736, EC 2.1.1.163). Catalysed by demethylmenaquinone methyltransferase / 2-methoxy-6-polyprenyl-1,4-benzoquinol methylase: TCCBUS3UF1_3470.
4-Hydroxybenzoate + all-trans-Polyprenyl diphosphate => 4-Hydroxy-3-polyprenylbenzoate. all-trans-Polyprenyl diphosphate + 4-Hydroxybenzoate <=> 4-Hydroxy-3-polyprenylbenzoate + Diphosphate (R05000, EC 2.5.1.39). Catalysed by 4-hydroxybenzoate polyprenyltransferase: TCCBUS3UF1_10680.
4-Hydroxy-3-polyprenylbenzoate => 2-Polyprenylphenol. 2-Polyprenylphenol + CO2 <=> 4-Hydroxy-3-polyprenylbenzoate (R04985, EC 4.1.1.98). Catalysed by 4-hydroxy-3-polyprenylbenzoate decarboxylase: TCCBUS3UF1_3870; flavin prenyltransferase: TCCBUS3UF1_21110.
2-Methoxy-6-all-trans-polyprenyl-1,4-benzoquinol => 5-Methoxy-2-methyl-3-(all-trans-polyprenyl)benzene-1,4-diol. S-Adenosyl-L-methionine + 2-Methoxy-6-all-trans-polyprenyl-1,4-benzoquinol <=> S-Adenosyl-L-homocysteine + 5-Methoxy-2-methyl-3-(all-trans-polyprenyl)benzene-1,4-diol (R09737, EC 2.1.1.201). Catalysed by demethylmenaquinone methyltransferase / 2-methoxy-6-polyprenyl-1,4-benzoquinol methylase: TCCBUS3UF1_3470.
D-Fructose 6-phosphate => D-Mannose 6-phosphate. D-Mannose 6-phosphate <=> D-Fructose 6-phosphate (R00772, EC 5.3.1.8). Catalysed by mannose-6-phosphate isomerase: TCCBUS3UF1_18110.
7,8-Dihydroneopterin => 6-(Hydroxymethyl)-7,8-dihydropterin. 7,8-Dihydroneopterin <=> Glycolaldehyde + 6-(Hydroxymethyl)-7,8-dihydropterin (R03504, EC 4.1.2.25). Catalysed by 7,8-dihydroneopterin aldolase/epimerase/oxygenase: TCCBUS3UF1_2910.
6-(Hydroxymethyl)-7,8-dihydropterin => Dihydropteroate. 6-(Hydroxymethyl)-7,8-dihydropterin + 4-Aminobenzoate <=> Dihydropteroate + H2O (R03066, EC 2.5.1.15). Catalysed by dihydropteroate synthase: TCCBUS3UF1_2900.
6-Hydroxymethyl-7,8-dihydropterin diphosphate => Dihydropteroate. 6-Hydroxymethyl-7,8-dihydropterin diphosphate + 4-Aminobenzoate <=> Diphosphate + Dihydropteroate (R03067, EC 2.5.1.15). Catalysed by dihydropteroate synthase: TCCBUS3UF1_2900.
Dihydropteroate => Dihydrofolate. ATP + Dihydropteroate + L-Glutamate <=> ADP + Orthophosphate + Dihydrofolate (R02237, EC 6.3.2.12, 6.3.2.17). Catalysed by dihydrofolate synthase / folylpolyglutamate synthase: TCCBUS3UF1_2720, TCCBUS3UF1_6650.
Thiamin monophosphate => Thiamine. Thiamin monophosphate + H2O <=> Thiamine + Orthophosphate (R02135, EC 3.1.3.1). Catalysed by alkaline phosphatase: TCCBUS3UF1_13410.
Thiamine => Thiamin diphosphate. ATP + Thiamine <=> AMP + Thiamin diphosphate (R00619, EC 2.7.6.2). Catalysed by thiamine pyrophosphokinase: TCCBUS3UF1_5870.
(2R)-O-Phospho-3-sulfolactate => (2R)-3-Sulfolactate. (2R)-O-Phospho-3-sulfolactate + H2O <=> (2R)-3-Sulfolactate + Orthophosphate (R05789, EC 3.1.3.71). Catalysed by 2-phosphosulfolactate phosphatase: TCCBUS3UF1_17130.
Fe-coproporphyrin III => Heme. Fe-coproporphyrin III + 2 S-Adenosyl-L-methionine <=> Heme + 2 CO2 + 2 5'-Deoxyadenosine + 2 L-Methionine (R12002, EC 1.3.98.6). Catalysed by AdoMet-dependent heme synthase: TCCBUS3UF1_170.
D-Ribose 5-phosphate + D-Glyceraldehyde 3-phosphate + L-Glutamine => Pyridoxal phosphate. D-Ribose 5-phosphate + D-Glyceraldehyde 3-phosphate + L-Glutamine <=> Pyridoxal phosphate + L-Glutamate + 3 H2O + Orthophosphate (R10089, EC 4.3.3.6). Catalysed by pyridoxal 5'-phosphate synthase pdxS subunit: TCCBUS3UF1_15240; pyridoxal 5'-phosphate synthase pdxT subunit: TCCBUS3UF1_15200.
(R)-2-Hydroxybutane-1,2,4-tricarboxylate <=> Homoisocitrate (R09720, EC 4.2.1.114). Catalysed by methanogen homoaconitase large subunit: TCCBUS3UF1_21070; methanogen homoaconitase small subunit: TCCBUS3UF1_21060.
(R)-(Homo)2-citrate <=> (-)-threo-Iso(homo)2-citrate (R10391, EC 4.2.1.114). Catalysed by methanogen homoaconitase large subunit: TCCBUS3UF1_21070; methanogen homoaconitase small subunit: TCCBUS3UF1_21060.
(R)-(Homo)3-citrate <=> (-)-threo-Iso(homo)3-citrate (R10394, EC 4.2.1.114). Catalysed by methanogen homoaconitase large subunit: TCCBUS3UF1_21070; methanogen homoaconitase small subunit: TCCBUS3UF1_21060.
7,8-Dihydroneopterin 3'-triphosphate => 7,8-Dihydroneopterin. 7,8-Dihydroneopterin 3'-triphosphate + 3 H2O <=> 7,8-Dihydroneopterin + 3 Orthophosphate (R04620, EC 3.1.3.1). Catalysed by alkaline phosphatase: TCCBUS3UF1_13410.
Heme => Heme O. Heme + H2O + trans,trans-Farnesyl diphosphate <=> Heme O + Diphosphate (R07411, EC 2.5.1.141). Catalysed by heme o synthase: TCCBUS3UF1_530.
GTP => 7,8-Dihydroneopterin 3'-triphosphate. GTP + H2O <=> 7,8-Dihydroneopterin 3'-triphosphate + Formate (R00424, EC 3.5.4.16). Catalysed by GTP cyclohydrolase IA: TCCBUS3UF1_21610.
4-Methyl-5-(2-phosphooxyethyl)thiazole + 4-Amino-5-hydroxymethyl-2-methylpyrimidine diphosphate => Thiamin monophosphate. 4-Amino-5-hydroxymethyl-2-methylpyrimidine diphosphate + 4-Methyl-5-(2-phosphooxyethyl)thiazole <=> Diphosphate + Thiamin monophosphate (R03223, EC 2.5.1.3). Catalysed by thiamine-phosphate pyrophosphorylase: TCCBUS3UF1_13470.
Tetrahydrofolate <=> THF-L-glutamate. ATP + Tetrahydrofolate + L-Glutamate <=> ADP + Orthophosphate + THF-L-glutamate (R00942, EC 6.3.2.17). Catalysed by dihydrofolate synthase / folylpolyglutamate synthase: TCCBUS3UF1_2720, TCCBUS3UF1_6650.
4-Amino-5-hydroxymethyl-2-methylpyrimidine => 4-Amino-2-methyl-5-(phosphooxymethyl)pyrimidine. ATP + 4-Amino-5-hydroxymethyl-2-methylpyrimidine <=> ADP + 4-Amino-2-methyl-5-(phosphooxymethyl)pyrimidine (R03471, EC 2.7.1.49). Catalysed by hydroxymethylpyrimidine/phosphomethylpyrimidine kinase: TCCBUS3UF1_13420.
Enzyme N6-(dihydrolipoyl)lysine <=> Enzyme N6-(lipoyl)lysine. Enzyme N6-(dihydrolipoyl)lysine + NAD+ <=> Enzyme N6-(lipoyl)lysine + NADH + H+ (R07618, EC 1.8.1.4). Catalysed by dihydrolipoyl dehydrogenase: TCCBUS3UF1_20200, TCCBUS3UF1_20460.
L-Methionine => S-Adenosyl-L-methionine. Orthophosphate + Diphosphate + S-Adenosyl-L-methionine <=> ATP + L-Methionine + H2O (R00177, EC 2.5.1.6). Catalysed by S-adenosylmethionine synthetase: TCCBUS3UF1_3610.
Nicotinate => Nicotinate D-ribonucleotide. Nicotinate D-ribonucleotide + Diphosphate + ADP + Orthophosphate <=> Nicotinate + 5-Phospho-alpha-D-ribose 1-diphosphate + ATP + H2O + H+ (R01724, EC 6.3.4.21). Catalysed by nicotinate phosphoribosyltransferase: TCCBUS3UF1_10790.
Cob(I)alamin => Cobamide coenzyme. ATP + Cob(I)alamin <=> Triphosphate + Cobamide coenzyme (R01492, EC 2.5.1.17). Catalysed by cob(I)alamin adenosyltransferase: TCCBUS3UF1_22310; cob(I)alamin adenosyltransferase: TCCBUS3UF1_1530.
L-Cysteine => [Enzyme]-S-sulfanylcysteine. [Enzyme]-cysteine + L-Cysteine <=> [Enzyme]-S-sulfanylcysteine + L-Alanine (R07460, EC 2.8.1.7). Catalysed by cysteine desulfurase: TCCBUS3UF1_16800.
THF-polyglutamate <=> THF-polyglutamate. ATP + THF-polyglutamate(n) + L-Glutamate <=> ADP + Orthophosphate + THF-polyglutamate(n+1) (R04241, EC 6.3.2.17). Catalysed by dihydrofolate synthase / folylpolyglutamate synthase: TCCBUS3UF1_2720, TCCBUS3UF1_6650.

Other genes on the map
TCCBUS3UF1_19630: 2-amino-4-hydroxy-6-hydroxymethyldihydropteridine pyrophosphokinase [K00950; EC 2.7.6.3]

Modules complete in this genome
Adenine ribonucleotide biosynthesis, IMP => ADP,ATP (M00049)
Pyrimidine ribonucleotide biosynthesis, UMP => UDP/UTP,CDP/CTP (M00052)
C1-unit interconversion, prokaryotes (M00140)
NAD biosynthesis, aspartate => quinolinate => NAD (M00115)
Coenzyme A biosynthesis, pantothenate => CoA (M00120)
Lipoic acid biosynthesis, plants and bacteria, octanoyl-ACP => dihydrolipoyl-E2/H (M00881)
Heme biosynthesis, bacteria, glutamyl-tRNA => coproporphyrin III => heme (M00926)
Pyridoxal phosphate biosynthesis, R5P + glyceraldehyde-3P + glutamine => pyridoxal-P (M00916)
Menaquinone biosynthesis, futalosine pathway (M00930)
